Nucleotide salvage pathway in Bacillus atrophaeus ATCC 9372 1
Subsystem of AGORA2 Bacillus atrophaeus ATCC 9372 1, a genome-scale metabolic model of Bacillus atrophaeus ATCC 9372 1, version 2.01. It holds 4 reactions and 6 genes.

1. Adenine Phosphoribosyltransferase (ADPT), EC 2.4.2.7, 2.4.2.8
   Adenine + 5-Phospho-alpha-D-ribose 1-diphosphate => AMP + Diphosphate  (cytosol)
   Genes: BATRMS_RS16620 or AAHT65_RS20765

2. Guanine Phosphoribosyltransferase (GUAPRT), EC 2.4.2.22, 2.4.2.7, 2.4.2.8
   Guanine + 5-Phospho-alpha-D-ribose 1-diphosphate => GMP + Diphosphate  (cytosol)
   Genes: BATRMS_RS18845

3. Hypoxanthine Phosphoribosyltransferase (Hypoxanthine) (HXPRT), EC 2.4.2.8
   Hypoxanthine + 5-Phospho-alpha-D-ribose 1-diphosphate => IMP + Diphosphate  (cytosol)
   Genes: BATRMS_RS18845

4. uracil phosphoribosyltransferase (UPPRT), EC 2.4.2.9
   5-Phospho-alpha-D-ribose 1-diphosphate + uracil => Diphosphate + UMP  (cytosol)
   Genes: BATRMS_RS06100 and (upp or BATRMS_RS02150 or BATRMS_RS06100)